Path2Models BMID000000140349: Biotin metabolism
Organism: Neisseria meningitidis (strain alpha14)
18 reactions and 15 genes.
The model assigns no subsystems; reactions are grouped by the KEGG pathway of their KEGG reaction, so a group may be only a fragment of its pathway. Arrows are two-way because the pipeline did not curate directions.

1. Biotinyl-5'-AMP:apo-[carboxylase] ligase (AMP-forming) (MNXR48741_i), EC 6.3.4.10, 6.3.4.11, 6.3.4.15, 6.3.4.9
   H(+) + AMP + Holo-[carboxylase] <-> biotinyl-5'-AMP + Apo-[carboxylase]  (intracellular)
   Genes: NMO_0092
   KEGG R05145

2. biotin:CoA ligase (AMP-forming) (MNXR934_i), EC 6.2.1.11, 6.3.4.10, 6.3.4.11, 6.3.4.15, 6.3.4.9
   H(+) + ATP + biotin <-> diphosphate(3-) + biotinyl-5'-AMP  (intracellular)
   Genes: NMO_0092
   KEGG R01074

3. 6-Carboxyhyxanoate:CoA ligase (AMP-forming) (MNXR1141_i), EC 6.2.1.14
   diphosphate(3-) + AMP + pimeloyl-CoA(5-) <-> CoA + pimelate(2-) + ATP  (intracellular)
   Genes: MetaCyc_GJMX_1566_MONOMER
   KEGG R03209

4. 7,8-Diaminononanoate:carbon-dioxide cyclo-ligase (MNXR1455_i), EC 6.3.3.3
   3 H(+) + dethiobiotin(1-) + ADP + phosphate <-> 7,8-diaminononanoate cation + CO(2) + ATP  (intracellular)
   Genes: NMO_0623 or MetaCyc_GJMX_621_MONOMER
   KEGG R03182

5. 6-Carboxyhexanoyl-CoA:L-alanine C-carboxyhexanoyltransferase (decarboxylating) (MNXR733_i), EC 2.3.1.47
   H(+) + L-alanine zwitterion + pimeloyl-CoA(5-) <-> 8-amino-7-oxononanoic acid zwitterion + CoA + CO(2)  (intracellular)
   Genes: NMO_1570 or MetaCyc_GJMX_1566_MONOMER
   KEGG R03210

6. S-Adenosyl-L-methionine:8-amino-7-oxononanoate aminotransferase (MNXR700_i), EC 2.6.1.62
   8-amino-7-oxononanoic acid zwitterion + S-adenosyl-L-methionine <-> 7,8-diaminononanoate cation + S-adenosyl-4-methylthio-2-oxobutanoate  (intracellular)
   Genes: NMO_0622 or MetaCyc_GJMX_620_MONOMER
   KEGG R03231

7. RXN-11484.c (MNXR61376_i), EC 2.3.1.47
   8-amino-7-oxononanoic acid zwitterion + CO(2) + holo-[acyl-carrier protein] <-> Pimelyl-[acyl-carrier protein] + L-alanine zwitterion  (intracellular)
   Genes: NMO_1570
   KEGG R10124

8. pimelyl-[acyl-carrier protein] methyl ester hydrolase (MNXR9407_i), EC 3.1.1.85
   Pimelyl-[acyl-carrier protein] + methanol <-> Pimelyl-[acyl-carrier protein] methyl ester + H2O  (intracellular)
   Genes: NMO_1767 or NMO_1569
   KEGG R09725

9. pimelyl-[acyl-carrier protein]-methyl-ester:NADP+ oxidoreductase (MNXR61374_i), EC 1.3.1.10
   H(+) + NADPH + Enoylpimeloyl-[acp] methyl ester <-> Pimelyl-[acyl-carrier protein] methyl ester + NADP(+)  (intracellular)
   Genes: NMO_1705
   KEGG R10122

10. 3-hydroxyglutaryl-[acp]-methyl-ester:NADP+ oxidoreductase (MNXR61368_i), EC 1.1.1.100
   H(+) + NADPH + 3-Ketoglutaryl-[acp] methyl ester <-> NADP(+) + 3-Hydroxyglutaryl-[acp] methyl ester  (intracellular)
   Genes: NMO_0250
   KEGG R10116

11. 3-hydroxyglutaryl-[acp]-methyl-ester hydro-lyase (MNXR61369_i), EC 4.2.1.59
   H2O + Enoylglutaryl-[acp] methyl ester <-> 3-Hydroxyglutaryl-[acp] methyl ester  (intracellular)
   Genes: NMO_1859
   KEGG R10117

12. glutaryl-[acp]-methyl-ester:NADP+ oxidoreductase (MNXR61370_i), EC 1.3.1.10
   H(+) + NADPH + Enoylglutaryl-[acp] methyl ester <-> NADP(+) + Glutaryl-[acp] methyl ester  (intracellular)
   Genes: NMO_1705
   KEGG R10118

13. glutaryl-[acp]-methyl-ester:malonyl-[acyl-carrier protein] C-acyltransferase (decarboxylating) (MNXR61371_i), EC 2.3.1.179, 2.3.1.41
   CO(2) + holo-[acyl-carrier protein] + 3-Ketopimeloyl-[acp] methyl ester <-> carboxyacetyl-[acyl-carrier protein] + Glutaryl-[acp] methyl ester  (intracellular)
   Genes: NMO_1817
   KEGG R10119

14. S-adenosyl-L-methionine:malonyl-CoA O-methyltransferase (MNXR61181_i), EC 2.1.1.197
   H(+) + S-adenosyl-L-homocysteine + Malonyl-[acp] methyl ester <-> S-adenosyl-L-methionine + carboxyacetyl-[acyl-carrier protein]  (intracellular)
   Genes: NMO_1568
   KEGG R09543

15. dethiobiotin:sulfur sulfurtransferase (MNXR59220_i), EC 2.8.1.6
   2 H(+) + dethiobiotin(1-) + 2 S-adenosyl-L-methionine + 2 e(-) + a sulfur acceptor <-> biotin + 2 5'-deoxyadenosine + 2 L-methionine zwitterion  (intracellular)
   Genes: NMO_1003
   KEGG R01078

16. malonyl-[acyl-carrier protein]-methyl-ester:malonyl-[acyl-carrier protein] C-acyltransferase (MNXR61367_i), EC 2.3.1.179, 2.3.1.41
   CO(2) + holo-[acyl-carrier protein] + 3-Ketoglutaryl-[acp] methyl ester <-> carboxyacetyl-[acyl-carrier protein] + Malonyl-[acp] methyl ester  (intracellular)
   Genes: NMO_1817
   KEGG R10115

17. 3-hydroxypimeloyl-[acp]-methyl-ester:NADP+ oxidoreductase (MNXR61372_i), EC 1.1.1.100
   H(+) + NADPH + 3-Ketopimeloyl-[acp] methyl ester <-> NADP(+) + 3-Hydroxypimeloyl-[acp] methyl ester  (intracellular)
   Genes: NMO_0250
   KEGG R10120

18. 3-hydroxypimeloyl-[acp]-methyl-ester hydro-lyase (MNXR61373_i), EC 4.2.1.59
   H2O + Enoylpimeloyl-[acp] methyl ester <-> 3-Hydroxypimeloyl-[acp] methyl ester  (intracellular)
   Genes: NMO_1859
   KEGG R10121

Genes: NMO_0092, NMO_1003, NMO_0623, MetaCyc_GJMX_621_MONOMER, NMO_0622, MetaCyc_GJMX_620_MONOMER, NMO_1570, MetaCyc_GJMX_1566_MONOMER, NMO_1767, NMO_1569, NMO_1568, NMO_0250, NMO_1859, NMO_1705, NMO_1817